# Cardiolipin Biosynthesis CL(8:0/18:0/19:0/19:0) (SMP0319806)

Organism: Mus musculus
Category: Metabolite Pathway / Metabolic

## Summary
Cardiolipin (CL) is an important component of the inner mitochondrial membrane where it constitutes about 20% of the total lipid composition. It is essential for the optimal function of numerous enzymes that are involved in mitochondrial energy metabolism (Wikipedia). Cardiolipin biosynthesis occurs mainly in the mitochondria, but there also exists an alternative synthesis route for CDP-diacylglycerol that takes place in the endoplasmic reticulum. This second route may supplement this pathway. All membrane-localized enzymes are coloured dark green in the image. First, dihydroxyacetone phosphate (or glycerone phosphate) from glycolysis is used by the cytosolic enzyme glycerol-3-phosphate dehydrogenase [NAD(+)] to synthesize sn-glycerol 3-phosphate. Second, the mitochondrial outer membrane enzyme glycerol-3-phosphate acyltransferase esterifies an acyl-group to the sn-1 position of sn-glycerol 3-phosphate to form 1-acyl-sn-glycerol 3-phosphate (lysophosphatidic acid or LPA). Third, the enzyme 1-acyl-sn-glycerol-3-phosphate acyltransferase converts LPA into phosphatidic acid (PA or 1,2-diacyl-sn-glycerol 3-phosphate) by esterifying an acyl-group to the sn-2 position of the glycerol backbone. PA is then transferred to the inner mitochondrial membrane to continue cardiolipin synthesis. Fourth, magnesium-dependent phosphatidate cytidylyltransferase catalyzes the conversion of PA into CDP-diacylglycerol. Fifth, CDP-diacylglycerol--glycerol-3-phosphate 3-phosphatidyltransferase synthesizes phosphatidylglycerophosphate (PGP). Sixth, phosphatidylglycerophosphatase and protein-tyrosine phosphatase dephosphorylates PGP to form phosphatidylglycerol (PG). Last, cardiolipin synthase catalyzes the synthesis of cardiolipin by transferring a phosphatidyl group from a second CDP-diacylglycerol to PG. It requires a divalent metal cation cofactor.

## Reactions among these elements
1. Dihydroxyacetone phosphate + NADH => Glycerol 3-phosphate + NAD; catalysed by Glycerol-3-phosphate dehydrogenase [NAD(+)], cytoplasmic (Gpd1)
2. Octanoyl-CoA + Glycerol 3-phosphate => Coenzyme A + LysoPA(8:0/0:0); catalysed by Glycerol-3-phosphate acyltransferase (Gpam)
3. LysoPA(8:0/0:0) + Stearoyl-CoA => Coenzyme A + PA(8:0/18:0); catalysed by 1-Acyl-sn-glycerol-3-phosphate acyltransferase epsilon

## Proteins
Glycerol-3-phosphate dehydrogenase [NAD(+)], cytoplasmic (Gpd1, P13707); Glycerol-3-phosphate dehydrogenase [NAD(+)], cytoplasmic (Gpd1, Q5DTS5); 1-Acyl-sn-glycerol-3-phosphate acyltransferase epsilon (Agpat5, Q9D1E8); 1-acyl-sn-glycerol-3-phosphate acyltransferase epsilon (Agpat5, Q8CGN6); Phosphatidate cytidylyltransferase 2 (Cds2, Q99L43); Phosphatidate cytidylyltransferase 2 (Cds2, Q6NSU1); CDP-diacylglycerol--glycerol-3-phosphate 3-phosphatidyltransferase, mitochondrial (Pgs1, Q8BHF7); CDP-diacylglycerol--glycerol-3-phosphate 3-phosphatidyltransferase, mitochondrial (Pgs1, Q8R4R7); Phosphatidylglycerophosphatase and protein-tyrosine phosphatase 1 (Ptpmt1, Q66GT5); Phosphatidylglycerophosphatase and protein-tyrosine phosphatase 1 (Ptpmt1, Q9D622); Glycerol-3-phosphate acyltransferase; Cardiolipin synthase

## Genes in the diagram
Gpam, Crls1

## Metabolites
CDP-DG(19:0/19:0); Coenzyme A; Cytidine monophosphate; Cytidine triphosphate; Dihydroxyacetone phosphate; Glycerol 3-phosphate; Hydrogen Ion; LysoPA(8:0/0:0); NAD; NADH; Octanoyl-CoA; PA(8:0/18:0); PG(16:0/16:0); Phosphate; Pyrophosphate; Stearoyl-CoA; Water

## References
PMID 3027100, PMID 3755721, PMID 3015943, PMID 1721057, PMID 16682971, PMID 16141072